# Metabolic pathways - Companilactobacillus heilongjiangensis (part 1 of 4)
KEGG pathway lhi01100
Organism: Companilactobacillus heilongjiangensis (Prokaryotes > Bacteria > Bacilli > Companilactobacillus)
Projected from a reference pathway through KEGG orthologs, so not all of it need apply to this organism.
Class: Pathway map

## De novo purine biosynthesis, PRPP + glutamine => IMP (module M00048, complete in this genome)
1. 5-Phospho-alpha-D-ribose 1-diphosphate + L-Glutamine <=> 5-Phosphoribosylamine. 5-Phosphoribosylamine + Diphosphate + L-Glutamate <=> L-Glutamine + 5-Phospho-alpha-D-ribose 1-diphosphate + H2O (R01072, EC 2.4.2.14). Catalysed by amidophosphoribosyltransferase: JP39_06685.
2. 5-Phosphoribosylamine <=> 5'-Phosphoribosylglycinamide. ATP + 5-Phosphoribosylamine + Glycine <=> ADP + Orthophosphate + 5'-Phosphoribosylglycinamide (R04144, EC 6.3.4.13). Catalysed by phosphoribosylamine---glycine ligase: JP39_06665.
3. 5'-Phosphoribosylglycinamide <=> 5'-Phosphoribosyl-N-formylglycinamide. 10-Formyltetrahydrofolate + 5'-Phosphoribosylglycinamide <=> Tetrahydrofolate + 5'-Phosphoribosyl-N-formylglycinamide (R04325, EC 2.1.2.2). Catalysed by phosphoribosylglycinamide formyltransferase 1: JP39_06675.
4. 5'-Phosphoribosyl-N-formylglycinamide <=> 2-(Formamido)-N1-(5'-phosphoribosyl)acetamidine. ATP + 5'-Phosphoribosyl-N-formylglycinamide + L-Glutamine + H2O <=> ADP + Orthophosphate + 2-(Formamido)-N1-(5'-phosphoribosyl)acetamidine + L-Glutamate (R04463, EC 6.3.5.3). Catalysed by phosphoribosylformylglycinamidine synthase subunit PurS: JP39_06700; phosphoribosylformylglycinamidine synthase subunit PurQ / glutaminase: JP39_06695; phosphoribosylformylglycinamidine synthase subunit PurL: JP39_06690.
5. 2-(Formamido)-N1-(5'-phosphoribosyl)acetamidine <=> Aminoimidazole ribotide. ATP + 2-(Formamido)-N1-(5'-phosphoribosyl)acetamidine <=> ADP + Orthophosphate + Aminoimidazole ribotide (R04208, EC 6.3.3.1). Catalysed by phosphoribosylformylglycinamidine cyclo-ligase: JP39_06680.
6. Aminoimidazole ribotide <=> 5-Carboxyamino-1-(5-phospho-D-ribosyl)imidazole. ATP + Aminoimidazole ribotide + HCO3- <=> ADP + Orthophosphate + 5-Carboxyamino-1-(5-phospho-D-ribosyl)imidazole (R07404, EC 6.3.4.18). Catalysed by 5-(carboxyamino)imidazole ribonucleotide synthase: JP39_06710, JP39_08975.
7. 5-Carboxyamino-1-(5-phospho-D-ribosyl)imidazole <=> 1-(5-Phospho-D-ribosyl)-5-amino-4-imidazolecarboxylate (R07405, EC 5.4.99.18). Catalysed by 5-(carboxyamino)imidazole ribonucleotide mutase: JP39_06715.
8. 1-(5-Phospho-D-ribosyl)-5-amino-4-imidazolecarboxylate <=> 1-(5'-Phosphoribosyl)-5-amino-4-(N-succinocarboxamide)-imidazole. ATP + 1-(5-Phospho-D-ribosyl)-5-amino-4-imidazolecarboxylate + L-Aspartate <=> ADP + Orthophosphate + 1-(5'-Phosphoribosyl)-5-amino-4-(N-succinocarboxamide)-imidazole (R04591, EC 6.3.2.6). Catalysed by phosphoribosylaminoimidazole-succinocarboxamide synthase: JP39_06705.
9. 1-(5'-Phosphoribosyl)-5-amino-4-(N-succinocarboxamide)-imidazole <=> 1-(5'-Phosphoribosyl)-5-amino-4-imidazolecarboxamide. 1-(5'-Phosphoribosyl)-5-amino-4-(N-succinocarboxamide)-imidazole <=> Fumarate + 1-(5'-Phosphoribosyl)-5-amino-4-imidazolecarboxamide (R04559, EC 4.3.2.2). Catalysed by adenylosuccinate lyase: JP39_00150, JP39_08970.
10. 1-(5'-Phosphoribosyl)-5-amino-4-imidazolecarboxamide <=> 1-(5'-Phosphoribosyl)-5-formamido-4-imidazolecarboxamide. 10-Formyltetrahydrofolate + 1-(5'-Phosphoribosyl)-5-amino-4-imidazolecarboxamide <=> Tetrahydrofolate + 1-(5'-Phosphoribosyl)-5-formamido-4-imidazolecarboxamide (R04560, EC 2.1.2.3). Catalysed by phosphoribosylaminoimidazolecarboxamide formyltransferase / IMP cyclohydrolase: purH (JP39_06670).
11. 1-(5'-Phosphoribosyl)-5-formamido-4-imidazolecarboxamide <=> IMP. IMP + H2O <=> 1-(5'-Phosphoribosyl)-5-formamido-4-imidazolecarboxamide (R01127, EC 3.5.4.10). Catalysed by phosphoribosylaminoimidazolecarboxamide formyltransferase / IMP cyclohydrolase: purH.

## Glycolysis (Embden-Meyerhof pathway), glucose => pyruvate (module M00001, complete in this genome)
1. alpha-D-Glucose <=> alpha-D-Glucose 6-phosphate. ATP + alpha-D-Glucose <=> ADP + alpha-D-Glucose 6-phosphate (R01786, EC 2.7.1.2). Catalysed by glucokinase: JP39_07130.
2. alpha-D-Glucose 6-phosphate <=> D-Fructose 6-phosphate (R13199, EC 5.3.1.9). Catalysed by glucose-6-phosphate isomerase: pgi (JP39_03630).
3. D-Fructose 6-phosphate <=> D-Fructose 1,6-bisphosphate. ATP + D-Fructose 6-phosphate <=> ADP + D-Fructose 1,6-bisphosphate (R00756, EC 2.7.1.11). Catalysed by 6-phosphofructokinase 1: JP39_05380.
4. D-Fructose 1,6-bisphosphate <=> Glycerone phosphate + D-Glyceraldehyde 3-phosphate (R01068, EC 4.1.2.13). Catalysed by fructose-bisphosphate aldolase, class II: JP39_08810, JP39_10900.
5. Glycerone phosphate <=> D-Glyceraldehyde 3-phosphate. D-Glyceraldehyde 3-phosphate <=> Glycerone phosphate (R01015, EC 5.3.1.1). Catalysed by triosephosphate isomerase (TIM): tpiA (JP39_07860).
6. D-Glyceraldehyde 3-phosphate <=> 3-Phospho-D-glyceroyl phosphate. D-Glyceraldehyde 3-phosphate + Orthophosphate + NAD+ <=> 3-Phospho-D-glyceroyl phosphate + NADH + H+ (R01061, EC 1.2.1.12). Catalysed by glyceraldehyde 3-phosphate dehydrogenase (phosphorylating): JP39_06300, JP39_07870.
7. 3-Phospho-D-glyceroyl phosphate <=> 3-Phospho-D-glycerate. ATP + 3-Phospho-D-glycerate <=> ADP + 3-Phospho-D-glyceroyl phosphate (R01512, EC 2.7.2.3). Catalysed by phosphoglycerate kinase: JP39_07865.
8. 3-Phospho-D-glycerate <=> 2-Phospho-D-glycerate. 2-Phospho-D-glycerate <=> 3-Phospho-D-glycerate (R01518, EC 5.4.2.11). Catalysed by 2,3-bisphosphoglycerate-dependent phosphoglycerate mutase: JP39_02340, gpmA (JP39_09565).
9. 2-Phospho-D-glycerate <=> Phosphoenolpyruvate. 2-Phospho-D-glycerate <=> Phosphoenolpyruvate + H2O (R00658, EC 4.2.1.11). Catalysed by enolase 1/2/3: eno (JP39_07855).
10. Phosphoenolpyruvate <=> Pyruvate. ATP + Pyruvate <=> ADP + Phosphoenolpyruvate (R00200, EC 2.7.1.40). Catalysed by pyruvate kinase: JP39_05385.

## UDP-MurNAc biosynthesis, Fru-6P => UDP-MurNAc (module M00995, complete in this genome)
1. D-Fructose 6-phosphate <=> D-Glucosamine 6-phosphate. L-Glutamine + D-Fructose 6-phosphate <=> L-Glutamate + D-Glucosamine 6-phosphate (R00768, EC 2.6.1.16). Catalysed by glutamine---fructose-6-phosphate transaminase (isomerizing): JP39_03145.
2. D-Glucosamine 6-phosphate <=> alpha-D-Glucosamine 1-phosphate. alpha-D-Glucosamine 1-phosphate <=> D-Glucosamine 6-phosphate (R02060, EC 5.4.2.10). Catalysed by phosphoglucosamine mutase: JP39_03140.
3. alpha-D-Glucosamine 1-phosphate <=> N-Acetyl-alpha-D-glucosamine 1-phosphate. Acetyl-CoA + alpha-D-Glucosamine 1-phosphate <=> CoA + N-Acetyl-alpha-D-glucosamine 1-phosphate (R05332, EC 2.3.1.157). Catalysed by bifunctional UDP-N-acetylglucosamine pyrophosphorylase / glucosamine-1-phosphate N-acetyltransferase: JP39_01620.
4. N-Acetyl-alpha-D-glucosamine 1-phosphate <=> UDP-N-acetyl-alpha-D-glucosamine. UTP + N-Acetyl-alpha-D-glucosamine 1-phosphate <=> Diphosphate + UDP-N-acetyl-alpha-D-glucosamine (R00416, EC 2.7.7.23). Catalysed by bifunctional UDP-N-acetylglucosamine pyrophosphorylase / glucosamine-1-phosphate N-acetyltransferase: JP39_01620.
5. UDP-N-acetyl-alpha-D-glucosamine <=> UDP-N-acetyl-3-(1-carboxyvinyl)-D-glucosamine. Phosphoenolpyruvate + UDP-N-acetyl-alpha-D-glucosamine <=> UDP-N-acetyl-3-(1-carboxyvinyl)-D-glucosamine + Orthophosphate (R00660, EC 2.5.1.7). Catalysed by UDP-N-acetylglucosamine 1-carboxyvinyltransferase: JP39_01670, JP39_04475.
6. UDP-N-acetyl-3-(1-carboxyvinyl)-D-glucosamine <=> UDP-N-acetylmuramate. UDP-N-acetylmuramate + NAD+ <=> UDP-N-acetyl-3-(1-carboxyvinyl)-D-glucosamine + NADH + H+ (R03191, EC 1.3.1.98). Catalysed by UDP-N-acetylmuramate dehydrogenase: murB (JP39_03120). Alternatively: UDP-N-acetylmuramate + NADP+ <=> UDP-N-acetyl-3-(1-carboxyvinyl)-D-glucosamine + NADPH + H+ (R03192, EC 1.3.1.98). Catalysed by UDP-N-acetylmuramate dehydrogenase: murB.

## Threonine biosynthesis, aspartate => homoserine => threonine (module M00018, complete in this genome)
1. L-Aspartate <=> 4-Phospho-L-aspartate. ATP + L-Aspartate <=> ADP + 4-Phospho-L-aspartate (R00480, EC 2.7.2.4). Catalysed by aspartate kinase: JP39_02185, JP39_07715.
2. 4-Phospho-L-aspartate <=> L-Aspartate 4-semialdehyde. L-Aspartate 4-semialdehyde + Orthophosphate + NADP+ <=> 4-Phospho-L-aspartate + NADPH + H+ (R02291, EC 1.2.1.11). Catalysed by aspartate-semialdehyde dehydrogenase: JP39_07670.
3. L-Aspartate 4-semialdehyde <=> L-Homoserine. L-Homoserine + NAD+ <=> L-Aspartate 4-semialdehyde + NADH + H+ (R01773, EC 1.1.1.3). Catalysed by homoserine dehydrogenase: JP39_02180. Alternatively: L-Homoserine + NADP+ <=> L-Aspartate 4-semialdehyde + NADPH + H+ (R01775, EC 1.1.1.3). Catalysed by homoserine dehydrogenase: JP39_02180.
4. L-Homoserine <=> O-Phospho-L-homoserine. ATP + L-Homoserine <=> ADP + O-Phospho-L-homoserine (R01771, EC 2.7.1.39). Catalysed by homoserine kinase: JP39_02170.
5. O-Phospho-L-homoserine <=> L-Threonine. O-Phospho-L-homoserine + H2O <=> L-Threonine + Orthophosphate (R01466, EC 4.2.3.1). Catalysed by threonine synthase: JP39_02175.

## Ornithine biosynthesis, glutamate => ornithine (module M00028, complete in this genome)
1. L-Glutamate <=> N-Acetyl-L-glutamate. Acetyl-CoA + L-Glutamate <=> CoA + N-Acetyl-L-glutamate (R00259, EC 2.3.1.1). Catalysed by glutamate N-acetyltransferase / amino-acid N-acetyltransferase: JP39_00505.
2. N-Acetyl-L-glutamate <=> N-Acetyl-L-glutamate 5-phosphate. ATP + N-Acetyl-L-glutamate <=> ADP + N-Acetyl-L-glutamate 5-phosphate (R02649, EC 2.7.2.8). Catalysed by acetylglutamate kinase: JP39_00510.
3. N-Acetyl-L-glutamate 5-phosphate <=> N-Acetyl-L-glutamate 5-semialdehyde. N-Acetyl-L-glutamate 5-semialdehyde + Orthophosphate + NADP+ <=> N-Acetyl-L-glutamate 5-phosphate + NADPH + H+ (R03443, EC 1.2.1.38). Catalysed by N-acetyl-gamma-glutamyl-phosphate reductase: JP39_00500.
4. N-Acetyl-L-glutamate 5-semialdehyde <=> N-Acetylornithine. N-Acetylornithine + 2-Oxoglutarate <=> N-Acetyl-L-glutamate 5-semialdehyde + L-Glutamate (R02283, EC 2.6.1.11). Catalysed by acetylornithine/N-succinyldiaminopimelate aminotransferase: argD (JP39_00515).
5. N-Acetylornithine <=> L-Ornithine. N-Acetylornithine + L-Glutamate <=> L-Ornithine + N-Acetyl-L-glutamate (R02282, EC 2.3.1.35). Catalysed by glutamate N-acetyltransferase / amino-acid N-acetyltransferase: JP39_00505.

## Pentose phosphate pathway, oxidative phase, glucose-6P => ribulose-5P (module M00006, complete in this genome)
1. beta-D-Glucose 6-phosphate <=> D-Glucono-1,5-lactone 6-phosphate. beta-D-Glucose 6-phosphate + NADP+ <=> D-Glucono-1,5-lactone 6-phosphate + NADPH + H+ (R02736, EC 1.1.1.363, 1.1.1.49). Catalysed by glucose-6-phosphate 1-dehydrogenase: JP39_02675. Alternatively: beta-D-Glucose 6-phosphate + NAD+ <=> D-Glucono-1,5-lactone 6-phosphate + NADH + H+ (R10907, EC 1.1.1.363). Catalysed by glucose-6-phosphate 1-dehydrogenase: JP39_02675.
2. D-Glucono-1,5-lactone 6-phosphate <=> 6-Phospho-D-gluconate. D-Glucono-1,5-lactone 6-phosphate + H2O <=> 6-Phospho-D-gluconate (R02035, EC 3.1.1.31). Catalysed by 6-phosphogluconolactonase: JP39_08180.
3. 6-Phospho-D-gluconate <=> D-Ribulose 5-phosphate. 6-Phospho-D-gluconate + NADP+ <=> D-Ribulose 5-phosphate + CO2 + NADPH + H+ (R01528, EC 1.1.1.44). Catalysed by 6-phosphogluconate dehydrogenase: JP39_01070, JP39_07215. Alternatively: 6-Phospho-D-gluconate + NAD+ <=> D-Ribulose 5-phosphate + CO2 + NADH + H+ (R10221, EC 1.1.1.343). Catalysed by 6-phosphogluconate dehydrogenase: JP39_01070, JP39_07215.

## Coenzyme A biosynthesis, pantothenate => CoA (module M00120, complete in this genome)
1. Pantothenate <=> D-4'-Phosphopantothenate. ATP + Pantothenate <=> ADP + D-4'-Phosphopantothenate (R03018, EC 2.7.1.33). Catalysed by type I pantothenate kinase: JP39_11085.
2. D-4'-Phosphopantothenate <=> (R)-4'-Phosphopantothenoyl-L-cysteine. CTP + D-4'-Phosphopantothenate + L-Cysteine <=> CMP + Diphosphate + (R)-4'-Phosphopantothenoyl-L-cysteine (R04231, EC 6.3.2.5). Catalysed by phosphopantothenoylcysteine decarboxylase / phosphopantothenate---cysteine ligase: JP39_03510.
3. (R)-4'-Phosphopantothenoyl-L-cysteine <=> Pantetheine 4'-phosphate. (R)-4'-Phosphopantothenoyl-L-cysteine <=> Pantetheine 4'-phosphate + CO2 (R03269, EC 4.1.1.36). Catalysed by phosphopantothenoylcysteine decarboxylase / phosphopantothenate---cysteine ligase: JP39_03510.
4. Pantetheine 4'-phosphate <=> Dephospho-CoA. ATP + Pantetheine 4'-phosphate <=> Diphosphate + Dephospho-CoA (R03035, EC 2.7.7.3). Catalysed by pantetheine-phosphate adenylyltransferase: coaD (JP39_04870).
5. Dephospho-CoA <=> CoA. ATP + Dephospho-CoA <=> ADP + CoA (R00130, EC 2.7.1.24). Catalysed by dephospho-CoA kinase: JP39_07315.

## C1-unit interconversion, prokaryotes (module M00140, complete in this genome)
1. Tetrahydrofolate <=> 5,10-Methylenetetrahydrofolate. 5,10-Methylenetetrahydrofolate + Glycine + H2O <=> Tetrahydrofolate + L-Serine (R00945, EC 2.1.2.1). Catalysed by glycine hydroxymethyltransferase: glyA (JP39_04280).
2. 5,10-Methylenetetrahydrofolate <=> 5,10-Methenyltetrahydrofolate. 5,10-Methylenetetrahydrofolate + NADP+ <=> 5,10-Methenyltetrahydrofolate + NADPH (R01220, EC 1.5.1.5). Catalysed by methylenetetrahydrofolate dehydrogenase (NADP+) / methenyltetrahydrofolate cyclohydrolase: JP39_07025.
3. 5,10-Methenyltetrahydrofolate <=> 10-Formyltetrahydrofolate. 5,10-Methenyltetrahydrofolate + H2O <=> 10-Formyltetrahydrofolate + H+ (R01655, EC 3.5.4.9). Catalysed by methylenetetrahydrofolate dehydrogenase (NADP+) / methenyltetrahydrofolate cyclohydrolase: JP39_07025.
4. 10-Formyltetrahydrofolate <=> Tetrahydrofolate. Tetrahydrofolate + Formate + ATP <=> ADP + Orthophosphate + 10-Formyltetrahydrofolate (R00943, EC 6.3.4.3). Catalysed by formate--tetrahydrofolate ligase: JP39_05755.

## Galactose degradation, Leloir pathway, galactose => alpha-D-glucose-1P (module M00632, complete in this genome)
1. D-Galactose <=> alpha-D-Galactose (R10619, EC 5.1.3.3). Catalysed by aldose 1-epimerase: JP39_06330.
2. alpha-D-Galactose <=> alpha-D-Galactose 1-phosphate. ATP + alpha-D-Galactose <=> ADP + alpha-D-Galactose 1-phosphate (R01092, EC 2.7.1.6). Catalysed by galactokinase: JP39_08710.
3. alpha-D-Galactose 1-phosphate + UDP-glucose <=> UDP-alpha-D-galactose + D-Glucose 1-phosphate. UDP-glucose + alpha-D-Galactose 1-phosphate <=> D-Glucose 1-phosphate + UDP-alpha-D-galactose (R00955, EC 2.7.7.12). Catalysed by UDPglucose--hexose-1-phosphate uridylyltransferase: JP39_08715.
4. UDP-alpha-D-galactose <=> UDP-glucose. UDP-glucose <=> UDP-alpha-D-galactose (R00291, EC 5.1.3.2). Catalysed by UDP-glucose 4-epimerase: JP39_06525.

## Glycogen biosynthesis, glucose-1P => glycogen/starch (module M00854, complete in this genome)
1. D-Glucose 1-phosphate <=> UDP-glucose. UTP + D-Glucose 1-phosphate <=> Diphosphate + UDP-glucose (R00289, EC 2.7.7.9). Catalysed by UTP--glucose-1-phosphate uridylyltransferase: JP39_08780.
2. UDP-glucose <=> Amylose. Reaction R00292. No gene is listed for this step.
3. From the substrate of step 1: D-Glucose 1-phosphate <=> ADP-glucose. ATP + D-Glucose 1-phosphate <=> Diphosphate + ADP-glucose (R00948, EC 2.7.7.27). Catalysed by glucose-1-phosphate adenylyltransferase: JP39_11015, glgC (JP39_11020).
4. ADP-glucose <=> Amylose. ADP-glucose + Amylose <=> ADP + Amylose (R02421, EC 2.4.1.21). Catalysed by starch synthase: JP39_11010.
5. Amylose <=> Starch (R02110, EC 2.4.1.18). Catalysed by 1,4-alpha-glucan branching enzyme: JP39_11025.

## C10-C20 isoprenoid biosynthesis, bacteria (module M00364, complete in this genome)
1. Dimethylallyl diphosphate + Isopentenyl diphosphate <=> Geranyl diphosphate. Dimethylallyl diphosphate + Isopentenyl diphosphate <=> Diphosphate + Geranyl diphosphate (R01658, EC 2.5.1.1). Catalysed by geranylgeranyl diphosphate synthase, type II: JP39_07010.
2. Geranyl diphosphate + Isopentenyl diphosphate <=> trans,trans-Farnesyl diphosphate. Geranyl diphosphate + Isopentenyl diphosphate <=> Diphosphate + trans,trans-Farnesyl diphosphate (R02003, EC 2.5.1.10). Catalysed by geranylgeranyl diphosphate synthase, type II: JP39_07010.
3. trans,trans-Farnesyl diphosphate + Isopentenyl diphosphate <=> Geranylgeranyl diphosphate. trans,trans-Farnesyl diphosphate + Isopentenyl diphosphate <=> Diphosphate + Geranylgeranyl diphosphate (R02061, EC 2.5.1.29). Catalysed by geranylgeranyl diphosphate synthase, type II: JP39_07010.

## Proline biosynthesis, glutamate => proline (module M00015, complete in this genome)
1. L-Glutamate <=> L-Glutamyl 5-phosphate. ATP + L-Glutamate <=> ADP + L-Glutamyl 5-phosphate (R00239, EC 2.7.2.11). Catalysed by glutamate 5-kinase: JP39_09885.
2. L-Glutamyl 5-phosphate <=> L-Glutamate 5-semialdehyde. L-Glutamate 5-semialdehyde + Orthophosphate + NADP+ <=> L-Glutamyl 5-phosphate + NADPH + H+ (R03313, EC 1.2.1.41). Catalysed by glutamate-5-semialdehyde dehydrogenase: proA (JP39_09895).
3. L-Glutamate 5-semialdehyde <=> (S)-1-Pyrroline-5-carboxylate. L-Glutamate 5-semialdehyde <=> (S)-1-Pyrroline-5-carboxylate + H2O (R03314). Non-enzymatic.
4. (S)-1-Pyrroline-5-carboxylate <=> L-Proline. L-Proline + NADP+ <=> (S)-1-Pyrroline-5-carboxylate + NADPH + H+ (R01251, EC 1.5.1.2). Catalysed by pyrroline-5-carboxylate reductase: JP39_12020.

## Arginine biosynthesis, ornithine => arginine (module M00844, complete in this genome)
1. Carbamoyl phosphate + L-Ornithine <=> L-Citrulline. Carbamoyl phosphate + L-Ornithine <=> Orthophosphate + L-Citrulline (R01398, EC 2.1.3.3). Catalysed by ornithine carbamoyltransferase: JP39_07470.
2. L-Citrulline + L-Aspartate <=> N-(L-Arginino)succinate. ATP + L-Citrulline + L-Aspartate <=> AMP + Diphosphate + N-(L-Arginino)succinate (R01954, EC 6.3.4.5). Catalysed by argininosuccinate synthase: JP39_10375.
3. N-(L-Arginino)succinate <=> L-Arginine + Fumarate. N-(L-Arginino)succinate <=> Fumarate + L-Arginine (R01086, EC 4.3.2.1). Catalysed by argininosuccinate lyase: JP39_10370.

## Cysteine biosynthesis, serine => cysteine (module M00021, complete in this genome)
1. L-Serine <=> O-Acetyl-L-serine. L-Serine + Acetyl-CoA <=> O-Acetyl-L-serine + CoA (R00586, EC 2.3.1.30). Catalysed by serine O-acetyltransferase: JP39_08605.
2. O-Acetyl-L-serine + Hydrogen sulfide <=> L-Cysteine. O-Acetyl-L-serine + Hydrogen sulfide <=> L-Cysteine + Acetate (R00897, EC 2.5.1.47). Catalysed by cysteine synthase: JP39_08610.

## Phosphate acetyltransferase-acetate kinase pathway, acetyl-CoA => acetate (module M00579, complete in this genome)
1. Acetyl-CoA <=> Acetyl phosphate. Acetyl-CoA + Orthophosphate <=> CoA + Acetyl phosphate (R00230, EC 2.3.1.8). Catalysed by phosphate acetyltransferase: eutD (JP39_03095).
2. Acetyl phosphate <=> Acetate. ATP + Acetate <=> ADP + Acetyl phosphate (R00315, EC 2.7.2.1). Catalysed by acetate kinase: JP39_03210, JP39_11955, JP39_12030.

## Pentose phosphate pathway (Pentose phosphate cycle) (module M00004, partly present)
1. beta-D-Glucose 6-phosphate <=> D-Glucono-1,5-lactone 6-phosphate. Reaction R02736 (JP39_02675), as in step 1 of module M00006. Alternatively: Reaction R10907 (JP39_02675), as in step 1 of module M00006.
2. D-Glucono-1,5-lactone 6-phosphate <=> 6-Phospho-D-gluconate. Reaction R02035 (JP39_08180), as in step 2 of module M00006.
3. 6-Phospho-D-gluconate <=> D-Ribulose 5-phosphate. Reaction R01528 (JP39_01070, JP39_07215), as in step 3 of module M00006. Alternatively: Reaction R10221 (JP39_01070, JP39_07215), as in step 3 of module M00006.
4. D-Ribulose 5-phosphate <=> D-Xylulose 5-phosphate (R01529, EC 5.1.3.1). Catalysed by ribulose-phosphate 3-epimerase: JP39_03570, JP39_06950.
5. From the product of step 3: D-Ribulose 5-phosphate <=> D-Ribose 5-phosphate. D-Ribose 5-phosphate <=> D-Ribulose 5-phosphate (R01056, EC 5.3.1.6). Catalysed by ribose 5-phosphate isomerase A: JP39_02385, JP39_11580; ribose 5-phosphate isomerase B: JP39_03575.
6. D-Ribose 5-phosphate + D-Xylulose 5-phosphate <=> Sedoheptulose 7-phosphate + D-Glyceraldehyde 3-phosphate. Reaction R01641. No gene is listed for this step.
7. Sedoheptulose 7-phosphate + D-Glyceraldehyde 3-phosphate <=> D-Erythrose 4-phosphate + D-Fructose 6-phosphate. Reaction R08575. No gene is listed for this step.
8. D-Erythrose 4-phosphate + D-Xylulose 5-phosphate <=> D-Fructose 6-phosphate + D-Glyceraldehyde 3-phosphate. Reaction R01067. No gene is listed for this step.
9. D-Fructose 6-phosphate <=> alpha-D-Glucose 6-phosphate. Reaction R13199 (pgi), as in step 2 of module M00001.
10. alpha-D-Glucose 6-phosphate <=> beta-D-Glucose 6-phosphate (R02739, EC 5.3.1.9). Catalysed by glucose-6-phosphate isomerase: pgi.

## Lysine biosynthesis, acetyl-DAP pathway, aspartate => lysine (module M00525, partly present)
1. L-Aspartate <=> 4-Phospho-L-aspartate. Reaction R00480 (JP39_02185, JP39_07715), as in step 1 of module M00018.
2. 4-Phospho-L-aspartate <=> L-Aspartate 4-semialdehyde. Reaction R02291 (JP39_07670), as in step 2 of module M00018.
3. L-Aspartate 4-semialdehyde <=> (2S,4S)-4-Hydroxy-2,3,4,5-tetrahydrodipicolinate. L-Aspartate 4-semialdehyde + Pyruvate <=> (2S,4S)-4-Hydroxy-2,3,4,5-tetrahydrodipicolinate + H2O (R10147, EC 4.3.3.7). Catalysed by 4-hydroxy-tetrahydrodipicolinate synthase: JP39_07690.
4. (2S,4S)-4-Hydroxy-2,3,4,5-tetrahydrodipicolinate <=> 2,3,4,5-Tetrahydrodipicolinate. 2,3,4,5-Tetrahydrodipicolinate + NAD+ + H2O <=> (2S,4S)-4-Hydroxy-2,3,4,5-tetrahydrodipicolinate + NADH + H+ (R04198, EC 1.17.1.8). Catalysed by 4-hydroxy-tetrahydrodipicolinate reductase: JP39_07685. Alternatively: 2,3,4,5-Tetrahydrodipicolinate + NADP+ + H2O <=> (2S,4S)-4-Hydroxy-2,3,4,5-tetrahydrodipicolinate + NADPH + H+ (R04199, EC 1.17.1.8). Catalysed by 4-hydroxy-tetrahydrodipicolinate reductase: JP39_07685.
5. 2,3,4,5-Tetrahydrodipicolinate <=> N-Acetyl-L-2-amino-6-oxopimelate. Reaction R04364. No gene is listed for this step.
6. N-Acetyl-L-2-amino-6-oxopimelate <=> N6-Acetyl-LL-2,6-diaminoheptanedioate. N6-Acetyl-LL-2,6-diaminoheptanedioate + 2-Oxoglutarate <=> N-Acetyl-L-2-amino-6-oxopimelate + L-Glutamate (R04467, EC 2.6.1.-). Catalysed by aminotransferase: JP39_07675, JP39_09080.
7. N6-Acetyl-LL-2,6-diaminoheptanedioate <=> LL-2,6-Diaminoheptanedioate. N6-Acetyl-LL-2,6-diaminoheptanedioate + H2O <=> Acetate + LL-2,6-Diaminoheptanedioate (R02733, EC 3.5.1.47). Catalysed by N-acetyldiaminopimelate deacetylase: JP39_07695.
8. LL-2,6-Diaminoheptanedioate <=> meso-2,6-Diaminoheptanedioate (R02735, EC 5.1.1.7). Catalysed by diaminopimelate epimerase: JP39_07720.
9. meso-2,6-Diaminoheptanedioate <=> L-Lysine. meso-2,6-Diaminoheptanedioate <=> L-Lysine + CO2 (R00451, EC 4.1.1.20). Catalysed by diaminopimelate decarboxylase: JP39_07705.

## Lysine biosynthesis, succinyl-DAP pathway, aspartate => lysine (module M00016, partly present)
1. L-Aspartate <=> 4-Phospho-L-aspartate. Reaction R00480 (JP39_02185, JP39_07715), as in step 1 of module M00018.
2. 4-Phospho-L-aspartate <=> L-Aspartate 4-semialdehyde. Reaction R02291 (JP39_07670), as in step 2 of module M00018.
3. L-Aspartate 4-semialdehyde <=> (2S,4S)-4-Hydroxy-2,3,4,5-tetrahydrodipicolinate. Reaction R10147 (JP39_07690), as in step 3 of module M00525.
4. (2S,4S)-4-Hydroxy-2,3,4,5-tetrahydrodipicolinate <=> 2,3,4,5-Tetrahydrodipicolinate. Reaction R04198 (JP39_07685), as in step 4 of module M00525. Alternatively: Reaction R04199 (JP39_07685), as in step 4 of module M00525.
5. 2,3,4,5-Tetrahydrodipicolinate <=> N-Succinyl-2-L-amino-6-oxoheptanedioate. Reaction R04365. No gene is listed for this step.
6. N-Succinyl-2-L-amino-6-oxoheptanedioate <=> N-Succinyl-LL-2,6-diaminoheptanedioate. N-Succinyl-LL-2,6-diaminoheptanedioate + 2-Oxoglutarate <=> N-Succinyl-2-L-amino-6-oxoheptanedioate + L-Glutamate (R04475, EC 2.6.1.17). Catalysed by acetylornithine/N-succinyldiaminopimelate aminotransferase: argD.
7. N-Succinyl-LL-2,6-diaminoheptanedioate <=> LL-2,6-Diaminoheptanedioate. N-Succinyl-LL-2,6-diaminoheptanedioate + H2O <=> Succinate + LL-2,6-Diaminoheptanedioate (R02734, EC 3.5.1.18). Catalysed by succinyl-diaminopimelate desuccinylase: JP39_03075, JP39_05015, JP39_06100.
8. LL-2,6-Diaminoheptanedioate <=> meso-2,6-Diaminoheptanedioate. Reaction R02735 (JP39_07720), as in step 8 of module M00525.
9. meso-2,6-Diaminoheptanedioate <=> L-Lysine. Reaction R00451 (JP39_07705), as in step 9 of module M00525.

## Riboflavin biosynthesis, plants and bacteria, GTP => riboflavin/FMN/FAD (module M00125, partly present)
1. GTP <=> 2,5-Diamino-6-(5-phospho-D-ribosylamino)pyrimidin-4(3H)-one. GTP + 4 H2O <=> Formate + 2,5-Diamino-6-(5-phospho-D-ribosylamino)pyrimidin-4(3H)-one + 2 Orthophosphate (R00425, EC 3.5.4.25). Catalysed by 3,4-dihydroxy 2-butanone 4-phosphate synthase / GTP cyclohydrolase II: JP39_06115.
2. 2,5-Diamino-6-(5-phospho-D-ribosylamino)pyrimidin-4(3H)-one <=> 5-Amino-6-(5'-phosphoribosylamino)uracil. 2,5-Diamino-6-(5-phospho-D-ribosylamino)pyrimidin-4(3H)-one + H2O <=> 5-Amino-6-(5'-phosphoribosylamino)uracil + Ammonia (R03459, EC 3.5.4.26). Catalysed by diaminohydroxyphosphoribosylaminopyrimidine deaminase / 5-amino-6-(5-phosphoribosylamino)uracil reductase: JP39_06125.
3. 5-Amino-6-(5'-phosphoribosylamino)uracil <=> 5-Amino-6-(5'-phospho-D-ribitylamino)uracil. 5-Amino-6-(5'-phospho-D-ribitylamino)uracil + NADP+ <=> 5-Amino-6-(5'-phosphoribosylamino)uracil + NADPH + H+ (R03458, EC 1.1.1.193). Catalysed by diaminohydroxyphosphoribosylaminopyrimidine deaminase / 5-amino-6-(5-phosphoribosylamino)uracil reductase: JP39_06125.
4. 5-Amino-6-(5'-phospho-D-ribitylamino)uracil <=> 5-Amino-6-(1-D-ribitylamino)uracil. Reaction R07280. No gene is listed for this step.
5. New starting compound: D-Ribulose 5-phosphate <=> L-3,4-Dihydroxybutan-2-one 4-phosphate. D-Ribulose 5-phosphate <=> L-3,4-Dihydroxybutan-2-one 4-phosphate + Formate (R07281, EC 4.1.99.12). Catalysed by 3,4-dihydroxy 2-butanone 4-phosphate synthase / GTP cyclohydrolase II: JP39_06115.
6. 5-Amino-6-(1-D-ribitylamino)uracil + L-3,4-Dihydroxybutan-2-one 4-phosphate <=> 6,7-Dimethyl-8-(D-ribityl)lumazine. 5-Amino-6-(1-D-ribitylamino)uracil + L-3,4-Dihydroxybutan-2-one 4-phosphate <=> 6,7-Dimethyl-8-(D-ribityl)lumazine + 2 H2O + Orthophosphate (R04457, EC 2.5.1.78). Catalysed by 6,7-dimethyl-8-ribityllumazine synthase: ribH (JP39_06110).
7. 6,7-Dimethyl-8-(D-ribityl)lumazine <=> Riboflavin. 2 6,7-Dimethyl-8-(D-ribityl)lumazine <=> Riboflavin + 5-Amino-6-(1-D-ribitylamino)uracil (R00066, EC 2.5.1.9). Catalysed by riboflavin synthase: JP39_06120.
8. Riboflavin <=> FMN. ATP + Riboflavin <=> ADP + FMN (R00549, EC 2.7.1.26). Catalysed by riboflavin kinase / FMN adenylyltransferase: JP39_06565.
9. FMN <=> FAD. ATP + FMN <=> Diphosphate + FAD (R00161, EC 2.7.7.2). Catalysed by riboflavin kinase / FMN adenylyltransferase: JP39_06565.

## Reductive pentose phosphate cycle (Calvin cycle) (module M00165, partly present)
1. CO2 + D-Ribulose 1,5-bisphosphate <=> 3-Phospho-D-glycerate. Reaction R00024. No gene is listed for this step.
2. 3-Phospho-D-glycerate <=> 3-Phospho-D-glyceroyl phosphate. Reaction R01512 (JP39_07865), as in step 7 of module M00001.
3. 3-Phospho-D-glyceroyl phosphate <=> D-Glyceraldehyde 3-phosphate. Reaction R01061 (JP39_06300, JP39_07870), as in step 6 of module M00001.
4. D-Glyceraldehyde 3-phosphate <=> Glycerone phosphate. Reaction R01015 (tpiA), as in step 5 of module M00001.
5. D-Glyceraldehyde 3-phosphate + Glycerone phosphate <=> D-Fructose 1,6-bisphosphate. Reaction R01068 (JP39_08810, JP39_10900), as in step 4 of module M00001.
6. D-Fructose 1,6-bisphosphate <=> D-Fructose 6-phosphate. D-Fructose 1,6-bisphosphate + H2O <=> D-Fructose 6-phosphate + Orthophosphate (R00762, EC 3.1.3.11). Catalysed by fructose-1,6-bisphosphatase III: JP39_00640, JP39_10305.
7. D-Fructose 6-phosphate + D-Glyceraldehyde 3-phosphate <=> D-Erythrose 4-phosphate + D-Xylulose 5-phosphate. Reaction R01067. No gene is listed for this step.
8. D-Erythrose 4-phosphate + Glycerone phosphate <=> Sedoheptulose 1,7-bisphosphate. Sedoheptulose 1,7-bisphosphate <=> Glycerone phosphate + D-Erythrose 4-phosphate (R01829, EC 4.1.2.13). Catalysed by fructose-bisphosphate aldolase, class II: JP39_08810, JP39_10900.
